One subsystem of 1895719.0 (lanl/friendlyNets), a genome-scale metabolic model of Bacteroidales bacterium 45-6: 5 reactions and 6 genes.
The model file names no subsystems; reactions are grouped by the subsystem or pathway that their identifiers have in BiGG, VMH, KEGG or MetaCyc, so a group may be only a fragment of its pathway.

- Glycerophosphocholine + H2O → Choline + H+ + Glycerol-3-phosphate in the cytosol. sn-Glycero-3-phosphocholine glycerophosphohydrolase (EC 3.1.4.2, 3.1.4.46), encoded by OJU55173.1 or OJU54338.1 or OJU54339.1.
- NADP + Glycerol-3-phosphate ⇌ Glycerone-phosphate + NADPH + H+ in the cytosol. sn-Glycerol-3-phosphate:NADP+ 2-oxidoreductase (EC 1.1.1.94), encoded by OJU51253.1.
- NAD + Glycerol-3-phosphate ⇌ NADH + H+ + Glycerone-phosphate in the cytosol. sn-Glycerol-3-phosphate:NAD+ 2-oxidoreductase (EC 1.1.1.8, 1.1.1.94), encoded by OJU51253.1.
- Glycerophosphoethanolamine + H2O → H+ + Glycerol-3-phosphate + Aminoethanol in the cytosol. sn-Glycero-3-phosphoethanolamine glycerophosphohydrolase (EC 3.1.4.2, 3.1.4.46), encoded by OJU55173.1 or OJU54338.1 or OJU54339.1.
- Aminoethanol → Acetaldehyde + NH3 in the cytosol. ethanolamine ammonia-lyase (acetaldehyde-forming) (EC 4.3.1.7), encoded by OJU51858.1 or OJU51857.1.

Genes: OJU51858.1, OJU51857.1, OJU51253.1, OJU55173.1, OJU54338.1, OJU54339.1

Subsystem: Glycerophospholipid metabolism